One subsystem of B22L (wtscott31/megasphaera-mjr8396c-gem), a genome-scale metabolic model of an organism or community that the file does not name: 3 reactions and 2 genes.

1. Propanoyl-CoA:carbon-dioxide ligase (ADP-forming), EC 6.4.1.3
   ATP + H2CO3 + Propionyl-CoA => Phosphate + H+ + ADP + D-methylmalonyl-CoA  (cytosol)
   Genes: NZ_CP007443_1_264 and NZ_CP007443_1_265

2. biotin-carboxyl-carrier-protein:carbon-dioxide ligase (ADP-forming), EC 6.3.4.14
   ATP + H2CO3 + Holo-[carboxylase] => Phosphate + H+ + ADP + Carboxybiotin-carboxyl-carrier protein  (cytosol)
   Genes: NZ_CP007443_1_264

3. butanoyl-CoA:carbon-dioxide ligase (ADP-forming), EC 6.4.1.3
   4 H+ + ATP + H2CO3 + Butyryl-CoA => Phosphate + ADP + Ethylmalonyl-CoA  (cytosol)
   Genes: NZ_CP007443_1_264 and NZ_CP007443_1_265

Genes: NZ_CP007443_1_264, NZ_CP007443_1_265

Subsystem: 3-hydroxypropanoate cycle